Listeria_grayi_DSM_20601 (opencobra/cobratoolbox): Cholesterol metabolism
Organism: Listeria grayi DSM 20601
4 reactions and 4 genes.

reaction | equation | compartment | EC | gene rule | PMID
DMATT: dimethylallyltranstransferase | Dimethylallyl diphosphate + Isopentenyl diphosphate → Diphosphate + Geranyl diphosphate | cytosol | 2.5.1.1 | - | -
GRTT: geranyltranstransferase | Isopentenyl diphosphate + Geranyl diphosphate → Diphosphate + Farnesyl diphosphate | cytosol | 2.5.1.10 | - | -
FRTT: farnesyltranstransferase | Isopentenyl diphosphate + Farnesyl diphosphate → Diphosphate + 2-trans,6-trans,10-trans-geranylgeranyl diphosphate(3-) | cytosol | 2.5.1.29 | (525367.9.peg.1712 and 525367.9.peg.1714) or (525367.9.peg.1839 and 525367.9.peg.1840) | -
r0488: (R)-Mevalonate:NADP+ oxidoreductase (CoA acylating) Biosynthesis of steroids EC:1.1.1.34 | 2 NADP+ + CoA + (R)-mevalonate ⇌ 2 H+ + 2 NADPH + Hydroxymethylglutaryl-CoA | cytosol | - | - | -